Nucleotide salvage pathway in Streptococcus agalactiae CCUG 29782
Subsystem of AGORA2 Streptococcus agalactiae CCUG 29782, a genome-scale metabolic model of Streptococcus agalactiae CCUG 29782, version 2.01. It holds 4 reactions and 8 genes.

1. Adenine Phosphoribosyltransferase (ADPT), EC 2.4.2.7, 2.4.2.8
   Adenine + 5-Phospho-alpha-D-ribose 1-diphosphate → AMP + Diphosphate  (cytosol)
   Genes: QOR44_RS06015 [WP_000365343.1] or SAG0056_RS0102060
   Rhea 16612; KEGG R00190; MetaNetX MNXR95482

2. Guanine Phosphoribosyltransferase (GUAPRT), EC 2.4.2.22, 2.4.2.7, 2.4.2.8
   Guanine + 5-Phospho-alpha-D-ribose 1-diphosphate → GMP + Diphosphate  (cytosol)
   Genes: hpt [WP_000892188.1] or SAG0056_RS0107570
   Rhea 25427; KEGG R01229; MetaNetX MNXR100409

3. Hypoxanthine Phosphoribosyltransferase (Hypoxanthine) (HXPRT), EC 2.4.2.8
   Hypoxanthine + 5-Phospho-alpha-D-ribose 1-diphosphate → IMP + Diphosphate  (cytosol)
   Genes: SAG0056_RS0107570 or hpt [WP_000892188.1]
   Rhea 17976; KEGG R01132; MetaNetX MNXR100752

4. uracil phosphoribosyltransferase (UPPRT), EC 2.4.2.9
   5-Phospho-alpha-D-ribose 1-diphosphate + uracil → Diphosphate + UMP  (cytosol)
   Genes: (QOR44_RS02145 [WP_000156042.1] or SAG0056_RS0104230 or SAG0056_RS0103205 or upp [WP_000514490.1]) and SAG0056_RS0103205
   KEGG R00966; MetaNetX MNXR105142

Genes: QOR44_RS06015, SAG0056_RS0102060, hpt, SAG0056_RS0107570, QOR44_RS02145, SAG0056_RS0104230, SAG0056_RS0103205, upp